Stickland Reaction in an organism or community that the file does not name
Subsystem of 241209_NGAM_coef_update_GAM (AzizBenA/iABA974_SoF1_GEM), a genome-scale metabolic model of an organism or community that the file does not name. It holds 3 reactions and 2 genes.
The model file names no subsystems; reactions are grouped by the subsystem or pathway that their identifiers have in BiGG, VMH, KEGG or MetaCyc, so a group may be only a fragment of its pathway.

1. Branched-chain-amino-acid transaminase
   (S)-3-Methyl-2-oxopentanoate + L-Glutamate ⇌ 2-Oxoglutarate + L-Isoleucine  (cytosol)
   Genes: AAFOLC_22200

2. D-alanine transaminase, EC 2.6.1.21
   2-Oxoglutarate + D-Alanine ⇌ D-Glutamate + Pyruvate  (cytosol)
   Genes: AAFOLC_15040
   Rhea 15869, 15870; KEGG R01148; MetaNetX MNXR95696

3. OIVD2E
   (S)-3-Methyl-2-oxopentanoate + CoA + 4 H+ + NAD+ → CO2 + 2-methylbutanoyl-CoA + NADH  (cytosol)

Genes: AAFOLC_15040, AAFOLC_22200